Glyoxylate and dicarboxylate metabolism - Listeria monocytogenes 08-5578 (serotype 1/2a)
KEGG pathway lmn00630
Organism: Listeria monocytogenes 08-5578 (serotype 1/2a) (Prokaryotes > Bacteria > Bacilli > Listeria)
Projected from a reference pathway through KEGG orthologs, so not all of it need apply to this organism.
Class: Metabolism > Carbohydrate metabolism

Reactions
* Acetyl-CoA => Acetoacetyl-CoA. 2 Acetyl-CoA <=> CoA + Acetoacetyl-CoA (R00238, EC 2.3.1.9). Catalysed by acetyl-CoA C-acetyltransferase: LM5578_1555.
* Hydrogen peroxide => Oxygen. 2 Hydrogen peroxide <=> Oxygen + 2 H2O (R00009, EC 1.11.1.6). Catalysed by catalase: kat (LM5578_0074).
* Glycine => L-Serine. 5,10-Methylenetetrahydrofolate + Glycine + H2O <=> Tetrahydrofolate + L-Serine (R00945, EC 2.1.2.1). Catalysed by glycine hydroxymethyltransferase: glyA (LM5578_2734).
* Glycine => Ammonia. Glycine + Tetrahydrofolate + NAD+ <=> 5,10-Methylenetetrahydrofolate + Ammonia + CO2 + NADH + H+ (R01221, EC 1.4.1.27). Catalysed by glycine cleavage system P protein (glycine dehydrogenase) subunit 1: LM5578_1488; glycine cleavage system P protein (glycine dehydrogenase) subunit 2: LM5578_1489; dihydrolipoyl dehydrogenase: pdhD (LM5578_1138), LM5578_1511; glycine cleavage system T protein (aminomethyltransferase): LM5578_1487; glycine cleavage system H protein: LM5578_2620.
* Acetyl-CoA + Oxaloacetate <=> Citrate. Citrate + CoA <=> Acetyl-CoA + H2O + Oxaloacetate (R00351, EC 2.3.3.1, 2.3.3.5). Catalysed by citrate synthase: citZ (LM5578_1713).
* Citrate <=> cis-Aconitate. Citrate <=> cis-Aconitate + H2O (R01325, EC 4.2.1.3). Catalysed by aconitate hydratase: citB (LM5578_1788).
* cis-Aconitate <=> Isocitrate. Isocitrate <=> cis-Aconitate + H2O (R01900, EC 4.2.1.3). Catalysed by aconitate hydratase: citB.
* Formate <=> CO2. Formate + NAD+ <=> H+ + CO2 + NADH (R00519, EC 1.17.1.9). Catalysed by formate dehydrogenase major subunit: LM5578_2783.
* L-Glutamate => L-Glutamine. ATP + L-Glutamate + Ammonia <=> ADP + Orthophosphate + L-Glutamine (R00253, EC 6.3.1.2). Catalysed by glutamine synthetase: glnA (LM5578_1437).
* D-Glycerate => 2-Phospho-D-glycerate. D-Glycerate + ATP <=> 2-Phospho-D-glycerate + ADP (R08572, EC 2.7.1.165). Catalysed by glycerate 2-kinase: LM5578_0025, LM5578_0123.
* Acetate => Acetyl-CoA. ATP + Acetate + CoA <=> AMP + Diphosphate + Acetyl-CoA (R00235, EC 6.2.1.1). Catalysed by acetyl-CoA synthetase: LM5578_0140.
* 4-Hydroxy-2-oxoglutarate <=> Pyruvate + Glyoxylate (R00470, EC 4.1.3.42). Catalysed by 2-dehydro-3-deoxyphosphogluconate aldolase / (4S)-4-hydroxy-2-oxoglutarate aldolase: LM5578_2170.

Compounds on the reference map, across all species
Oxygen; CO2; Ammonia; Pyruvate; Acetyl-CoA; L-Glutamate; 2-Oxoglutarate; Hydrogen peroxide; Acetate; Oxaloacetate; Glycine; Succinate; Glyoxylate; Formate; L-Glutamine; L-Serine; Succinyl-CoA; Propanoyl-CoA; Glycerone phosphate; Butanoyl-CoA; (S)-Malate; Citrate; Glycolate; Hydroxypyruvate; 3-Phospho-D-glycerate; Oxalate; D-Glycerate; Glycolaldehyde; Isocitrate; Oxalyl-CoA; Acetoacetyl-CoA; cis-Aconitate; meso-Tartaric acid; 2-Phospho-D-glycerate; (S)-Methylmalonyl-CoA; Formyl-CoA; Crotonoyl-CoA; Pentanoyl-CoA; (R,R)-Tartaric acid; Dihydroxyfumarate; 2-Phosphoglycolate; 4-Hydroxy-2-oxoglutarate; 2-Hydroxy-3-oxopropanoate; D-Ribulose 1,5-bisphosphate; (R)-Methylmalonyl-CoA; Ethylene glycol; Mesaconate; 3-Ethylmalate; 3-Oxalomalate; 3-Propylmalate; Formyl phosphate; 2-Hydroxy-3-oxoadipate; 2-Hydroxy-3-oxosuccinate; trans-2,3-Epoxysuccinate; (R)-3-Hydroxybutanoyl-CoA; L-threo-3-Methylaspartate; L-Malyl-CoA; L-erythro-3-Methylmalyl-CoA; 2-Methylfumaryl-CoA; N-Formylderivatives; (2S)-Ethylmalonyl-CoA; (2S)-Methylsuccinyl-CoA; (2R)-Ethylmalonyl-CoA; D-Ribulose 1-phosphate

Modules complete in this genome
* Glycine cleavage system (M00621)

Related pathways
* Glycolysis / Gluconeogenesis; Citrate cycle (TCA cycle); Pentose phosphate pathway; Fatty acid degradation; Purine metabolism; Alanine, aspartate and glutamate metabolism; Glycine, serine and threonine metabolism; Pyruvate metabolism; Carbon fixation by Calvin cycle; Vitamin B6 metabolism; Nitrogen metabolism
